poly(ribitol phosphate) wall teichoic acid biosynthesis II (S. aureus) in an organism or community that the file does not name
Subsystem of BV (cumbof/muODE), a genome-scale metabolic model of an organism or community that the file does not name. It holds 4 reactions and 8 genes.

- H2O + ATP -> H+ + Phosphate + ADP in the cytosol. ATP phosphohydrolase (protein-secreting) (EC 7.1.2.2), encoded by CP000139_1_3032 or CP000139_1_3594 or CP000139_1_3585 or CP000139_1_4211 or CP000139_1_547. KEGG R00086; MetaNetX MNXR96131.
- H2O + UDP-N-acetylglucosamine -> UDP + N-Acetyl-D-mannosamine in the cytosol. UDP-N-acetyl-D-glucosamine 2-epimerase (EC 5.1.3.14), no gene assigned. KEGG R00414; MetaNetX MNXR105025.
- UDP-N-acetylglucosamine <-> UDP-N-acetyl-D-mannosamine in the cytosol. UDP-N-acetyl-D-glucosamine 2-epimerase (EC 5.1.3.14), encoded by CP000139_1_1581 or CP000139_1_2977 or CP000139_1_702. MetaNetX MNXR105024.
- H2O + UDP-N-acetyl-D-mannosamine -> UDP + N-Acetyl-D-mannosamine in the cytosol. N-acetyl-D-mannosamine N-acetylmannosaminohydrolase (EC 5.1.3.14), encoded by CP000139_1_1581 or CP000139_1_2977 or CP000139_1_702. MetaNetX MNXR107680.